Stanieria-Cyanosphaera (paromita98/RECONSTRUCTION-OF-GENOME-SCALE-METABOLIC-MODEL): 5'-deoxyadenosine degradation I
Organism: Stanieria cyanosphaera
5 reactions and 1 gene.

1. S-methyl-5'-thioadenosine:phosphate S-methyl-5-thio-alpha-D-ribosyl-transferase (rxn01022_c0), EC 2.4.2.28
   Phosphate + 5-Methylthioadenosine <=> Adenine + methylthioribose-1-phosphate  (cytosol)
   KEGG R01402; MetaNetX MNXR101745

2. 5-Methylthio-5-deoxy-D-ribose-1-phosphate ketol-isomerase (rxn03057_c0), EC 5.3.1.23
   methylthioribose-1-phosphate <=> methylthioribulose-1-phosphate  (cytosol)
   Genes: NC_019748_1_4388548_4389570
   KEGG R04420; MetaNetX MNXR101759

3. 5-deoxyadenosine phosphorylase (rxn39250_c0), EC 2.4.2.28
   Phosphate + 5'-Deoxyadenosine => Adenine + 5-Deoxyribose-1-phosphate  (cytosol)

4. S-methyl-5-thioribose-1-phosphate isomerase (rxn39251_c0), EC 5.3.1.23
   5-Deoxyribose-1-phosphate <=> 5-deoxy-D-ribulose-1-phosphate-c0  (cytosol)
   Genes: NC_019748_1_4388548_4389570

5. 5-deoxyribulose-1-phosphate aldolase (rxn39252_c0), EC 4.1.2.62
   5-deoxy-D-ribulose-1-phosphate-c0 <=> Acetaldehyde + Glycerone-phosphate  (cytosol)